One subsystem of Blochmannia_floridanus_SEED_model (yw595/SEED), a genome-scale metabolic model of Candidatus Blochmanniella floridana: 8 reactions and 6 genes.

1. GTP 7,8-8,9-dihydrolase (pyrophosphate-forming), EC 3.5.4.25
   3 H2O + GTP -> PPi + Formate + H+ + 2,5-Diamino-6-(5'-phosphoribosylamino)-4-pyrimidineone  (cytosol)
   Genes: peg.401

2. 2,5-Diamino-6-hydroxy-4-(5-phosphoribosylamino)-pyrimidine, EC 3.5.4.26
   H2O + H+ + 2,5-Diamino-6-(5'-phosphoribosylamino)-4-pyrimidineone -> NH3 + 5-Amino-6--5-phosphoribosylaminouracil  (cytosol)
   Genes: peg.219

3. 5-amino-6-(5-phosphoribitylamino)uracil:NADP+ 1'-oxidoreductase, EC 1.1.1.193
   NADP + 5-Amino-6--5-phosphoribitylaminouracil <-> NADPH + H+ + 5-Amino-6--5-phosphoribosylaminouracil  (cytosol)
   Genes: peg.219

4. 3,4-Dihydroxy-2-butanone 4-phosphate synthase, EC 4.1.99.12
   D-Ribulose5-phosphate -> Formate + H+ + 3-4-dihydroxy-2-butanone4-phosphate  (cytosol)
   Genes: peg.401 and peg.62

5. 6,7-Dimethyl-8-(1-D-ribityl)lumazine:6,7-dimethyl-8-(1-D-ribityl), EC 2.5.1.78
   4--1-D-Ribitylamino-5-aminouracil + 3-4-dihydroxy-2-butanone4-phosphate <-> 2 H2O + Phosphate + H+ + 6-7-Dimethyl-8--1-D-ribityllumazine  (cytosol)
   Genes: peg.220

6. 6,7-Dimethyl-8-(1-D-ribityl)lumazine:6,7-dimethyl-8-(1-D-ribityl), EC 2.5.1.9
   2 6-7-Dimethyl-8--1-D-ribityllumazine -> Riboflavin + 4--1-D-Ribitylamino-5-aminouracil  (cytosol)
   Genes: peg.346

7. ATP:riboflavin 5'-phosphotransferase, EC 2.7.1.26
   ATP + Riboflavin <-> ADP + FMN  (cytosol)
   Genes: peg.110

8. ATP:FMN adenylyltransferase, EC 2.7.7.2
   ATP + FMN -> PPi + FAD  (cytosol)
   Genes: peg.110

Genes: peg.110, peg.346, peg.401, peg.220, peg.62, peg.219

Subsystem: Riboflavin, FMN and FAD metabolism